A KEGG organism pathway
Organism: Bordetella flabilis (Prokaryotes > Bacteria > Betaproteobacteria > Bordetella) (part 6 of 8)
Derived from the reference map by orthology, which does not show that the pathway is active here.

[Further reactions]
Prephenate <=> L-Arogenate. Oxaloacetate + L-Arogenate <=> L-Aspartate + Prephenate (R01731, EC 2.6.1.57). Catalysed by aromatic-amino-acid transaminase: BAU07_10120.
L-Arogenate <=> L-Phenylalanine. L-Arogenate <=> L-Phenylalanine + H2O + CO2 (R00691, EC 4.2.1.51, 4.2.1.91). Catalysed by cyclohexadienyl dehydratase: BAU07_21640; chorismate mutase / prephenate dehydratase: BAU07_08280.
Betaine aldehyde <=> Betaine. Betaine aldehyde + NAD+ + H2O <=> Betaine + NADH + 2 H+ (R02565, EC 1.2.1.8). Catalysed by betaine-aldehyde dehydrogenase: BAU07_06740, BAU07_17260.
Betaine aldehyde <=> Betaine. Betaine aldehyde + NADP+ + H2O <=> Betaine + NADPH + 2 H+ (R02566, EC 1.2.1.8). Catalysed by betaine-aldehyde dehydrogenase: BAU07_06740, BAU07_17260.
Hexadecanoic acid <=> Palmitoyl-CoA. ATP + Hexadecanoic acid + CoA <=> AMP + Palmitoyl-CoA + Diphosphate (R01280, EC 6.2.1.3). Catalysed by long-chain-fatty-acid---CoA ligase: BAU07_01905, BAU07_06095, BAU07_12970, BAU07_13980, BAU07_19820, BAU07_24375.
Ubiquinone + NADH + H+ => Ubiquinol + NAD+. Ubiquinone + NADH + H+ + 4 H+ <=> Ubiquinol + NAD+ + 4 H+ (R11945, EC 7.1.1.2). Catalysed by NADH-quinone oxidoreductase subunit A: BAU07_07565; NADH-quinone oxidoreductase subunit B: BAU07_07570; NADH-quinone oxidoreductase subunit C: BAU07_07575; NADH-quinone oxidoreductase subunit D: BAU07_07580; NADH-quinone oxidoreductase subunit E: BAU07_07585; NADH-quinone oxidoreductase subunit F: BAU07_07590; NADH-quinone oxidoreductase subunit G: BAU07_07595; NADH-quinone oxidoreductase subunit H: BAU07_07600; NADH-quinone oxidoreductase subunit I: BAU07_07605; NADH-quinone oxidoreductase subunit J: BAU07_07610; NADH-quinone oxidoreductase subunit K: BAU07_07615; NADH-quinone oxidoreductase subunit L: BAU07_07620; NADH-quinone oxidoreductase subunit M: BAU07_07625; NADH-quinone oxidoreductase subunit N: BAU07_07630.
D-Ribose 5-phosphate <=> 5-Phospho-alpha-D-ribose 1-diphosphate. ATP + D-Ribose 5-phosphate <=> AMP + 5-Phospho-alpha-D-ribose 1-diphosphate (R01049, EC 2.7.6.1). Catalysed by ribose-phosphate pyrophosphokinase: BAU07_02790.
Thiosulfate <=> Sulfate. Thiosulfate + 5 H2O + 8 Ferricytochrome c <=> 2 Sulfate + 8 Ferrocytochrome c + 10 H+ (R10151). Catalysed by sulfane dehydrogenase subunit SoxC: BAU07_03115, BAU07_15750; S-disulfanyl-L-cysteine oxidoreductase SoxD: BAU07_03110, BAU07_15745.
Anthranilate <=> Catechol. Anthranilate + Oxygen + NADH + H+ <=> Catechol + Ammonia + CO2 + NAD+ (R00823, EC 1.14.12.1). Catalysed by anthranilate 1,2-dioxygenase large subunit: BAU07_14170; anthranilate 1,2-dioxygenase small subunit: BAU07_14175.
Anthranilate <=> Catechol. Anthranilate + Oxygen + NADPH + H+ <=> Catechol + Ammonia + CO2 + NADP+ (R00825, EC 1.14.12.1). Catalysed by anthranilate 1,2-dioxygenase large subunit: BAU07_14170; anthranilate 1,2-dioxygenase small subunit: BAU07_14175.
2-Oxoadipate <=> Glutaryl-CoA. 2-Oxoadipate + CoA + NAD+ <=> Glutaryl-CoA + CO2 + NADH + H+ (R01933, EC 1.2.1.-). Catalysed by dihydrolipoyl dehydrogenase: BAU07_08005, BAU07_15485, BAU07_15530; 2-oxoglutarate dehydrogenase E2 component (dihydrolipoamide succinyltransferase): BAU07_08000.
Malonyl-[acyl-carrier protein] + Hexadecanoyl-[acp] <=> 3-Oxostearoyl-[acp]. Hexadecanoyl-[acp] + Malonyl-[acyl-carrier protein] <=> 3-Oxostearoyl-[acp] + Acyl-carrier protein + CO2 (R07762, EC 2.3.1.179, 2.3.1.41). Catalysed by 3-oxoacyl-[acyl-carrier-protein] synthase I: BAU07_16445; 3-oxoacyl-[acyl-carrier-protein] synthase II: BAU07_16460, BAU07_18235.
3-Oxostearoyl-[acp] <=> (3R)-3-Hydroxyoctadecanoyl-[acyl-carrier protein]. 3-Oxostearoyl-[acp] + NADPH + H+ <=> (3R)-3-Hydroxyoctadecanoyl-[acyl-carrier protein] + NADP+ (R07763, EC 1.1.1.100). Catalysed by 3-oxoacyl-[acyl-carrier protein] reductase: BAU07_01175, BAU07_03095, BAU07_04200, BAU07_09060, BAU07_09235, BAU07_10885, BAU07_10895, BAU07_11020, BAU07_11205, BAU07_12805, BAU07_12870, BAU07_13805, BAU07_16455, fabG.
(3R)-3-Hydroxyoctadecanoyl-[acyl-carrier protein] <=> (2E)-Octadecenoyl-[acp]. (3R)-3-Hydroxyoctadecanoyl-[acyl-carrier protein] <=> (2E)-Octadecenoyl-[acp] + H2O (R07764, EC 2.3.1.-, 4.2.1.-). Catalysed by 3-hydroxyacyl-[acyl-carrier-protein] dehydratase: BAU07_15055.
(2E)-Octadecenoyl-[acp] <=> Octadecanoyl-[acyl-carrier protein]. (2E)-Octadecenoyl-[acp] + NADH + H+ <=> Octadecanoyl-[acyl-carrier protein] + NAD+ (R07765, EC 1.3.1.9). Catalysed by enoyl-[acyl-carrier protein] reductase I: BAU07_22340; enoyl-[acyl-carrier protein] reductase II: BAU07_12575.
Octanoic acid <=> [Lipoyl-carrier protein E2]-N6-octanoyl-L-lysine. ATP + Octanoic acid + Lipoyl-carrier protein E2 <=> [Lipoyl-carrier protein E2]-N6-octanoyl-L-lysine + AMP + Diphosphate (R12429, EC 6.3.1.20). Catalysed by lipoate---protein ligase: BAU07_11560.
Retinol <=> Retinal. Retinol + NAD+ <=> Retinal + NADH + H+ (R02124, EC 1.1.1.1). Catalysed by S-(hydroxymethyl)glutathione dehydrogenase / alcohol dehydrogenase: BAU07_00780.
CoA <=> Acyl-carrier protein. CoA + Apo-[acyl-carrier protein] <=> Adenosine 3',5'-bisphosphate + Acyl-carrier protein (R01625, EC 2.7.8.7, 2.7.8.-). Catalysed by holo-[acyl-carrier protein] synthase: BAU07_17720; 4'-phosphopantetheinyl transferase: BAU07_09075, BAU07_16375.
Acetyl-CoA <=> Malonyl-CoA. Malonyl-CoA <=> Acetyl-CoA + CO2 (R00233, EC 4.1.1.9). Catalysed by malonyl-CoA decarboxylase: BAU07_17780.
Acetoacetyl-CoA <=> Acetoacetate. Succinyl-CoA + Acetoacetate <=> Succinate + Acetoacetyl-CoA (R00410, EC 2.8.3.5). Catalysed by 3-oxoacid CoA-transferase subunit A: BAU07_18050; 3-oxoacid CoA-transferase subunit B: BAU07_18045.
Acetoacetyl-CoA <=> (S)-3-Hydroxybutanoyl-CoA. (S)-3-Hydroxybutanoyl-CoA + NADP+ <=> Acetoacetyl-CoA + NADPH + H+ (R01976, EC 1.1.1.157). Catalysed by 3-hydroxybutyryl-CoA dehydrogenase: BAU07_01640, BAU07_12470, BAU07_12475, BAU07_24130.
(R)-3-Hydroxybutanoyl-CoA <=> Poly-beta-hydroxybutyrate. n (R)-3-Hydroxybutanoyl-CoA <=> Poly-beta-hydroxybutyrate + n CoA (R04254, EC 2.3.1.304). Catalysed by poly[(R)-3-hydroxyalkanoate] polymerase subunit PhaC: BAU07_08060.
Poly-beta-hydroxybutyrate <=> (R)-3-((R)-3-Hydroxybutanoyloxy)butanoate. Poly-beta-hydroxybutyrate + H2O <=> Poly[(R)-3-hydroxybutanoate]x + (R)-3-((R)-3-Hydroxybutanoyloxy)butanoate (R05118, EC 3.1.1.75). Catalysed by poly(3-hydroxybutyrate) depolymerase: BAU07_18370.
3-Oxopropanoate <=> beta-Alanine. L-Alanine + 3-Oxopropanoate <=> Pyruvate + beta-Alanine (R00907, EC 2.6.1.18). Catalysed by beta-alanine--pyruvate transaminase: BAU07_02660.
Methylmalonate <=> (R)-Methylmalonyl-CoA. Methylmalonate + CoA + ATP <=> (R)-Methylmalonyl-CoA + AMP + Diphosphate (R03383, EC 6.2.1.-). Catalysed by malonyl-CoA/methylmalonyl-CoA synthetase: BAU07_17765.
Propanoyl-CoA <=> 2-Methylacetoacetyl-CoA. Propanoyl-CoA + Acetyl-CoA <=> CoA + 2-Methylacetoacetyl-CoA (R00927, EC 2.3.1.16). Catalysed by acetyl-CoA acyltransferase: BAU07_24930.
2-Chloro-3-oxoadipate <=> 2,5-Dichloro-4-oxohex-2-enedioate. 2,5-Dichloro-4-oxohex-2-enedioate + 2 NADH + 2 H+ <=> 2-Chloro-3-oxoadipate + Hydrochloric acid + 2 NAD+ (R06848, EC 1.3.1.32). Catalysed by maleylacetate reductase: BAU07_13495.
2,5-Dichloro-4-oxohex-2-enedioate <=> 2,5-Dichloro-carboxymethylenebut-2-en-4-olide. 2,5-Dichloro-carboxymethylenebut-2-en-4-olide + H2O <=> 2,5-Dichloro-4-oxohex-2-enedioate (R06835, EC 3.1.1.45). Catalysed by carboxymethylenebutenolidase: BAU07_08865, BAU07_21910.
L-Glutamate <=> L-Glutamine. L-Glutamine + H2O <=> L-Glutamate + Ammonia (R00256, EC 6.3.5.5). Catalysed by carbamoyl-phosphate synthase large subunit: BAU07_20095; carbamoyl-phosphate synthase small subunit: BAU07_20100.
2-Oxoglutarate <=> L-Glutamate. 2 L-Glutamate + NADP+ <=> L-Glutamine + 2-Oxoglutarate + NADPH + H+ (R00114, EC 1.4.1.13). Catalysed by glutamate synthase (NADPH) large chain: BAU07_00770; glutamate synthase (NADPH) small chain: gltD.
L-Glutamate <=> (S)-1-Pyrroline-5-carboxylate. (S)-1-Pyrroline-5-carboxylate + NAD+ + 2 H2O <=> L-Glutamate + NADH + H+ (R00707, EC 1.2.1.88). Catalysed by RHH-type transcriptional regulator, proline utilization regulon repressor / proline dehydrogenase / delta 1-pyrroline-5-carboxylate dehydrogenase: putA.
2-Oxoglutarate <=> L-Glutamate. L-Glutamate + NAD+ + H2O <=> 2-Oxoglutarate + Ammonia + NADH + H+ (R00243, EC 1.4.1.3). Catalysed by glutamate dehydrogenase (NAD(P)+): BAU07_11550.
2-Hydroxy-3-oxopropanoate <=> 2-Dehydro-3-deoxy-D-glucarate. 2-Hydroxy-3-oxopropanoate + Pyruvate <=> 2-Dehydro-3-deoxy-D-glucarate (R03277, EC 4.1.2.20). Catalysed by 2-dehydro-3-deoxyglucarate aldolase: BAU07_09790.
Glyoxylate <=> Glycolate. Glycolate + NADP+ <=> Glyoxylate + NADPH + H+ (R00465, EC 1.1.1.79). Catalysed by glyoxylate/hydroxypyruvate reductase: BAU07_05805.
(4R)-4-Hydroxy-2-oxoglutarate <=> L-erythro-4-Hydroxyglutamate. L-erythro-4-Hydroxyglutamate + 2-Oxoglutarate <=> (4R)-4-Hydroxy-2-oxoglutarate + L-Glutamate (R05052, EC 2.6.1.1). Catalysed by aspartate aminotransferase: BAU07_03700, BAU07_20695, BAU07_21180, BAU07_23435.
L-erythro-4-Hydroxyglutamate <=> L-1-Pyrroline-3-hydroxy-5-carboxylate. L-1-Pyrroline-3-hydroxy-5-carboxylate + NAD+ + 2 H2O <=> L-erythro-4-Hydroxyglutamate + NADH + H+ (R04444, EC 1.2.1.88). Catalysed by RHH-type transcriptional regulator, proline utilization regulon repressor / proline dehydrogenase / delta 1-pyrroline-5-carboxylate dehydrogenase: putA.
L-erythro-4-Hydroxyglutamate <=> L-1-Pyrroline-3-hydroxy-5-carboxylate. L-1-Pyrroline-3-hydroxy-5-carboxylate + NADP+ + 2 H2O <=> L-erythro-4-Hydroxyglutamate + NADPH + H+ (R04445, EC 1.2.1.88). Catalysed by RHH-type transcriptional regulator, proline utilization regulon repressor / proline dehydrogenase / delta 1-pyrroline-5-carboxylate dehydrogenase: putA.
L-erythro-4-Hydroxyglutamate <=> L-4-Hydroxyglutamate semialdehyde. L-erythro-4-Hydroxyglutamate + NADH + H+ <=> L-4-Hydroxyglutamate semialdehyde + NAD+ + H2O (R05051, EC 1.2.1.88). Catalysed by RHH-type transcriptional regulator, proline utilization regulon repressor / proline dehydrogenase / delta 1-pyrroline-5-carboxylate dehydrogenase: putA.
(4R)-4-Hydroxy-2-oxoglutarate <=> L-erythro-4-Hydroxyglutamate. D-Aspartate + (4R)-4-Hydroxy-2-oxoglutarate <=> Oxaloacetate + L-erythro-4-Hydroxyglutamate (R05053, EC 2.6.1.21). Catalysed by D-alanine transaminase: BAU07_24770.
Glyoxylate <=> Glycolate. Glycolate + Acceptor <=> Glyoxylate + Reduced acceptor (R00476, EC 1.1.99.14). Catalysed by glycolate dehydrogenase FAD-linked subunit: BAU07_09480; glycolate dehydrogenase FAD-binding subunit: BAU07_09485; glycolate dehydrogenase iron-sulfur subunit: BAU07_09490.
L-Serine + Glyoxylate <=> Glycine + Hydroxypyruvate. L-Serine + Pyruvate <=> Hydroxypyruvate + L-Alanine (R00585, EC 2.6.1.51). Catalysed by alanine-glyoxylate transaminase / serine-glyoxylate transaminase / serine-pyruvate transaminase: BAU07_12140.
Glycine <=> L-Threonine. L-Threonine <=> Glycine + Acetaldehyde (R00751, EC 4.1.2.48). Catalysed by threonine aldolase: BAU07_18075.
L-Threonine <=> L-2-Amino-3-oxobutanoic acid. L-Threonine + NAD+ <=> L-2-Amino-3-oxobutanoic acid + NADH + H+ (R01465, EC 1.1.1.103). Catalysed by threonine 3-dehydrogenase: BAU07_23910.
D-Threonine <=> Glycine. D-Threonine <=> Glycine + Acetaldehyde (R08195, EC 4.1.2.42). Catalysed by D-threonine aldolase: BAU07_00325.
L-Aspartate <=> D-Aspartate (R00491, EC 5.1.1.13). Catalysed by aspartate racemase: BAU07_14930.
Acetate <=> Acetyl adenylate. ATP + Acetate <=> Diphosphate + Acetyl adenylate (R00316, EC 6.2.1.1). Catalysed by acetyl-CoA synthetase: BAU07_17935, BAU07_18090.
Acetyl adenylate <=> Acetyl-CoA. Acetyl adenylate + CoA <=> AMP + Acetyl-CoA (R00236, EC 6.2.1.1). Catalysed by acetyl-CoA synthetase: BAU07_17935, BAU07_18090.
Acetaldehyde <=> Acetate. Acetaldehyde + NAD+ + H2O <=> Acetate + NADH + H+ (R00710, EC 1.2.1.3). Catalysed by aldehyde dehydrogenase (NAD+): BAU07_00300.
Methylphosphonate <=> alpha-D-Ribose 1-methylphosphonate 5-triphosphate. ATP + Methylphosphonate <=> alpha-D-Ribose 1-methylphosphonate 5-triphosphate + Adenine (R10185, EC 2.7.8.37). Catalysed by alpha-D-ribose 1-methylphosphonate 5-triphosphate synthase subunit PhnL: BAU07_21365; alpha-D-ribose 1-methylphosphonate 5-triphosphate synthase subunit PhnI: BAU07_21380; alpha-D-ribose 1-methylphosphonate 5-triphosphate synthase subunit PhnH: BAU07_21385; alpha-D-ribose 1-methylphosphonate 5-triphosphate synthase subunit PhnG: BAU07_21390.
alpha-D-Ribose 1-methylphosphonate 5-triphosphate <=> alpha-D-Ribose 1-methylphosphonate 5-phosphate. alpha-D-Ribose 1-methylphosphonate 5-triphosphate + H2O <=> alpha-D-Ribose 1-methylphosphonate 5-phosphate + Diphosphate (R10186, EC 3.6.1.63). Catalysed by alpha-D-ribose 1-methylphosphonate 5-triphosphate diphosphatase: BAU07_21360, BAU07_21400.
alpha-D-Ribose 1-methylphosphonate 5-phosphate <=> alpha-D-Ribose 1,2-cyclic phosphate 5-phosphate. alpha-D-Ribose 1-methylphosphonate 5-phosphate + S-Adenosyl-L-methionine + Reduced acceptor <=> alpha-D-Ribose 1,2-cyclic phosphate 5-phosphate + Methane + L-Methionine + 5'-Deoxyadenosine + Acceptor (R10204, EC 4.7.1.1). Catalysed by alpha-D-ribose 1-methylphosphonate 5-phosphate C-P lyase: BAU07_21375.
D-Ribose 1,5-bisphosphate <=> 5-Phospho-alpha-D-ribose 1-diphosphate. D-Ribose 1,5-bisphosphate + ATP <=> 5-Phospho-alpha-D-ribose 1-diphosphate + ADP (R06836, EC 2.7.4.23). Catalysed by ribose 1,5-bisphosphokinase: BAU07_21410.
Pyruvate <=> (R)-Lactate. (R)-Lactate + 2 Ferricytochrome c <=> Pyruvate + 2 Ferrocytochrome c + 2 H+ (R00197, EC 1.1.2.4). Catalysed by D-lactate dehydrogenase (cytochrome): BAU07_09475.
Acetyl phosphate <=> Acetate. Acetyl phosphate + H2O <=> Acetate + Orthophosphate (R00317, EC 3.6.1.7). Catalysed by acylphosphatase: BAU07_00245.
Pyruvate <=> Acetyl-CoA. Pyruvate + CoA + NAD+ <=> Acetyl-CoA + CO2 + NADH + H+ (R00209, EC 1.2.1.104). Catalysed by pyruvate dehydrogenase E1 component: BAU07_11455, BAU07_15495; dihydrolipoyl dehydrogenase: BAU07_08005, BAU07_15485, BAU07_15530; pyruvate dehydrogenase E2 component (dihydrolipoyllysine-residue acetyltransferase): BAU07_10880, BAU07_15490.
Pyruvate <=> L-Cysteine. L-Cysteine + H2O <=> Hydrogen sulfide + Pyruvate + Ammonia (R00782, EC 4.4.1.13). Catalysed by cysteine-S-conjugate beta-lyase: BAU07_00430, BAU07_12680, BAU07_12900, BAU07_13630.
L-Cystine <=> Thiocysteine. L-Cystine + H2O <=> Pyruvate + Ammonia + Thiocysteine (R02408, EC 4.4.1.13). Catalysed by cysteine-S-conjugate beta-lyase: BAU07_00430, BAU07_12680, BAU07_12900, BAU07_13630.
L-Cysteate <=> 3-Sulfopyruvate. L-Cysteate + 2-Oxoglutarate <=> 3-Sulfopyruvate + L-Glutamate (R02433, EC 2.6.1.1). Catalysed by aspartate aminotransferase: BAU07_03700, BAU07_20695, BAU07_21180, BAU07_23435.
Pyruvate <=> D-Alanine. D-Alanine + 2-Oxoglutarate <=> Pyruvate + D-Glutamate (R01148, EC 2.6.1.21). Catalysed by D-alanine transaminase: BAU07_24770.
D-Alanine <=> D-Alanyl-D-alanine. ATP + 2 D-Alanine <=> ADP + Orthophosphate + D-Alanyl-D-alanine (R01150, EC 6.3.2.4). Catalysed by D-alanine-D-alanine ligase: BAU07_05990.
Pyruvate <=> D-Alanine. D-Amino acid + Pyruvate <=> 2-Oxo acid + D-Alanine (R01344, EC 2.6.1.21). Catalysed by D-alanine transaminase: BAU07_24770.
Pyruvate <=> Mercaptopyruvate. Mercaptopyruvate + Thioredoxin <=> Hydrogen sulfide + Pyruvate + Thioredoxin disulfide (R03105, EC 2.8.1.2). Catalysed by thiosulfate/3-mercaptopyruvate sulfurtransferase: BAU07_08890, BAU07_13070, BAU07_14605.
Pyruvate <=> Acetate. Pyruvate + Ubiquinone + H2O <=> Acetate + Ubiquinol + CO2 (R03145, EC 1.2.5.1). Catalysed by pyruvate dehydrogenase (quinone): BAU07_08680, BAU07_22390.
3-Sulfinylpyruvate <=> 3-Sulfino-L-alanine. 3-Sulfino-L-alanine + 2-Oxoglutarate <=> 3-Sulfinylpyruvate + L-Glutamate (R02619, EC 2.6.1.1). Catalysed by aspartate aminotransferase: BAU07_03700, BAU07_20695, BAU07_21180, BAU07_23435.
L-Cysteine + [Enzyme]-cysteine <=> [Enzyme]-S-sulfanylcysteine. [Enzyme]-cysteine + L-Cysteine <=> [Enzyme]-S-sulfanylcysteine + L-Alanine (R07460, EC 2.8.1.7). Catalysed by cysteine desulfurase: BAU07_10140.
Mercaptopyruvate <=> L-Cysteine. L-Cysteine + 2-Oxoglutarate <=> Mercaptopyruvate + Glutamate (R00896, EC 2.6.1.1). Catalysed by aspartate aminotransferase: BAU07_03700, BAU07_20695, BAU07_21180, BAU07_23435.
Phosphoenolpyruvate <=> Pyruvate. Nucleoside triphosphate + Pyruvate <=> NDP + Phosphoenolpyruvate (R02320, EC 2.7.1.40). Catalysed by pyruvate kinase: BAU07_20325.
Glyoxylate <=> Glycolate. Glycolate + NAD+ <=> Glyoxylate + NADH + H+ (R00717, EC 1.1.1.26). Catalysed by glyoxylate reductase: BAU07_22125.
2-Oxoglutarate <=> Succinyl-CoA. 2-Oxoglutarate + CoA + NAD+ <=> Succinyl-CoA + CO2 + NADH + H+ (R08549, EC 1.2.1.105). Catalysed by 2-oxoglutarate dehydrogenase E1 component: BAU07_07995; dihydrolipoyl dehydrogenase: BAU07_08005, BAU07_15485, BAU07_15530; 2-oxoglutarate dehydrogenase E2 component (dihydrolipoamide succinyltransferase): BAU07_08000.
(3S)-Citramalyl-CoA <=> (S)-2-Methylmalate. Succinyl-CoA + (S)-2-Methylmalate <=> Succinate + (3S)-Citramalyl-CoA (R03154, EC 2.8.3.22). Catalysed by itaconate CoA-transferase: BAU07_00040, BAU07_13435.
Succinate semialdehyde <=> 2,4-Dihydroxyhept-2-enedioate. Succinate semialdehyde + Pyruvate <=> 2,4-Dihydroxyhept-2-enedioate (R01647, EC 4.1.2.52). Catalysed by 4-hydroxy-2-oxoheptanedioate aldolase: BAU07_03270, BAU07_13210, BAU07_16555.
4-Hydroxybutanoic acid <=> Succinate semialdehyde. 4-Hydroxybutanoic acid + NAD+ <=> Succinate semialdehyde + NADH + H+ (R01644, EC 1.1.1.61). Catalysed by 4-hydroxybutyrate dehydrogenase: BAU07_12355.
2-Hydroxy-2,4-pentadienoate <=> 2-Hydroxy-6-oxonona-2,4-diene-1,9-dioate. 2-Hydroxy-2,4-pentadienoate + Succinate <=> 2-Hydroxy-6-oxonona-2,4-diene-1,9-dioate + H2O (R02603, EC 3.7.1.14). Catalysed by 2-hydroxy-6-oxonona-2,4-dienedioate hydrolase: BAU07_03835.
2-Methylpropanoyl-CoA <=> 2-Methylprop-2-enoyl-CoA. 2-Methylpropanoyl-CoA + Acceptor <=> 2-Methylprop-2-enoyl-CoA + Reduced acceptor (R02661, EC 1.3.8.7). Catalysed by acyl-CoA dehydrogenase: BAU07_00035, BAU07_03145, BAU07_22930, BAU07_23715.
2-Methylprop-2-enoyl-CoA <=> (S)-3-Hydroxyisobutyryl-CoA. 2-Methylprop-2-enoyl-CoA + H2O <=> (S)-3-Hydroxyisobutyryl-CoA (R04224, EC 4.2.1.17). Catalysed by enoyl-CoA hydratase: BAU07_23880.
(S)-3-Hydroxyisobutyrate <=> (S)-Methylmalonate semialdehyde. (S)-3-Hydroxyisobutyrate + NAD+ <=> (S)-Methylmalonate semialdehyde + NADH + H+ (R05066, EC 1.1.1.31). Catalysed by 3-hydroxyisobutyrate dehydrogenase: BAU07_11445, BAU07_14965, BAU07_18700.
(S)-Methylmalonate semialdehyde <=> Propanoyl-CoA. (S)-Methylmalonate semialdehyde + CoA + NAD+ <=> Propanoyl-CoA + CO2 + NADH + H+ (R00935, EC 1.2.1.27). Catalysed by malonate-semialdehyde dehydrogenase (acetylating) / methylmalonate-semialdehyde dehydrogenase: BAU07_02655, BAU07_18145.
(S)-Methylmalonate semialdehyde <=> Methylmalonate. (S)-Methylmalonate semialdehyde + NAD+ + H2O <=> Methylmalonate + NADH + H+ (R03869, EC 1.2.1.3). Catalysed by aldehyde dehydrogenase (NAD+): BAU07_00300.
(S)-Methylmalonate semialdehyde <=> L-3-Aminoisobutanoate. L-Alanine + (S)-Methylmalonate semialdehyde <=> Pyruvate + L-3-Aminoisobutanoate (R04187, EC 2.6.1.18). Catalysed by beta-alanine--pyruvate transaminase: BAU07_02660.
D-Phenylalanine <=> Phenylpyruvate. D-Phenylalanine + H2O + Quinone <=> Phenylpyruvate + Ammonia + Hydroquinone (R01374, EC 1.4.5.1). Catalysed by D-amino-acid dehydrogenase: BAU07_02345, BAU07_16365, BAU07_17470.
Phenylpyruvate <=> 2-Hydroxyphenylacetate. Phenylpyruvate + Oxygen <=> 2-Hydroxyphenylacetate + CO2 (R01372, EC 1.13.11.27). Catalysed by 4-hydroxyphenylpyruvate dioxygenase: BAU07_05865.
D-Phenylalanine <=> Phenylpyruvate. D-Phenylalanine + 2-Oxoglutarate <=> Phenylpyruvate + D-Glutamate (R01582, EC 2.6.1.21). Catalysed by D-alanine transaminase: BAU07_24770.
2-Phenylacetamide <=> Phenylacetic acid. 2-Phenylacetamide + H2O <=> Phenylacetic acid + Ammonia (R02540, EC 3.5.1.4). Catalysed by amidase: BAU07_04970, BAU07_20370, BAU07_20490, BAU07_22165.
Benzene-1,2,4-triol <=> 2-Maleylacetate. Benzene-1,2,4-triol + Oxygen <=> 2-Maleylacetate (R03891, EC 1.13.11.37). Catalysed by hydroxyquinol 1,2-dioxygenase: BAU07_04270.
Benzene-1,2,4-triol <=> 3-Hydroxy-cis,cis-muconate. Benzene-1,2,4-triol + Oxygen <=> 3-Hydroxy-cis,cis-muconate (R04061, EC 1.13.11.37). Catalysed by hydroxyquinol 1,2-dioxygenase: BAU07_04270.
2,5-Dihydroxybenzoate <=> Maleylpyruvate. 2,5-Dihydroxybenzoate + Oxygen <=> Maleylpyruvate (R02656, EC 1.13.11.4). Catalysed by gentisate 1,2-dioxygenase: BAU07_23135.
3-Fumarylpyruvate <=> Fumarate + Pyruvate. 3-Fumarylpyruvate + H2O <=> Fumarate + Pyruvate (R01085, EC 3.7.1.20). Catalysed by fumarylpyruvate hydrolase: BAU07_16955, BAU07_23140.
L-Phenylalanine <=> Phenethylamine. L-Phenylalanine <=> Phenethylamine + CO2 (R00699, EC 4.1.1.28). Catalysed by aromatic-L-amino-acid/L-tryptophan decarboxylase: BAU07_19325.
Mandelonitrile <=> Prunasin. Prunasin + H2O <=> Mandelonitrile + D-Glucose (R02558, EC 3.2.1.21). Catalysed by beta-glucosidase: BAU07_17585.
Prunasin <=> Amygdalin. Prunasin + D-Glucose <=> Amygdalin + H2O (R02985, EC 3.2.1.21). Catalysed by beta-glucosidase: BAU07_17585.
Quercetin <=> Isoquercitrin. Isoquercitrin + H2O <=> Quercetin + beta-D-Glucose (R13065, EC 3.2.1.21). Catalysed by beta-glucosidase: BAU07_17585.
Feruloyl-CoA <=> 4-Hydroxy-3-methoxyphenyl-beta-hydroxypropanoyl-CoA. Feruloyl-CoA + H2O <=> 4-Hydroxy-3-methoxyphenyl-beta-hydroxypropanoyl-CoA (R05772, EC 4.1.2.61). Catalysed by feruloyl-CoA hydratase/lyase: BAU07_13705, BAU07_13710.
4-Hydroxy-3-methoxyphenyl-beta-hydroxypropanoyl-CoA <=> 4-Hydroxy-3-methoxy-benzaldehyde. 4-Hydroxy-3-methoxyphenyl-beta-hydroxypropanoyl-CoA <=> 4-Hydroxy-3-methoxy-benzaldehyde + Acetyl-CoA (R05773, EC 4.1.2.61). Catalysed by feruloyl-CoA hydratase/lyase: BAU07_13705, BAU07_13710.
Itaconate <=> Itaconyl-CoA. ATP + Itaconate + CoA <=> ADP + Orthophosphate + Itaconyl-CoA (R02404, EC 6.2.1.5). Catalysed by succinyl-CoA synthetase alpha subunit: BAU07_16995; succinyl-CoA synthetase beta subunit: BAU07_17000.
Itaconate <=> Itaconyl-CoA. Succinyl-CoA + Itaconate <=> Succinate + Itaconyl-CoA (R02407, EC 2.8.3.-). Catalysed by itaconate CoA-transferase: BAU07_00040, BAU07_13435.
GTP <=> Guanosine 3'-diphosphate 5'-triphosphate. ATP + GTP <=> AMP + Guanosine 3'-diphosphate 5'-triphosphate (R00429, EC 2.7.6.5). Catalysed by GTP pyrophosphokinase: BAU07_18340; GTP diphosphokinase / guanosine-3',5'-bis(diphosphate) 3'-diphosphatase: BAU07_11730.
Guanosine 3'-diphosphate 5'-triphosphate <=> Guanosine 3',5'-bis(diphosphate). Guanosine 3'-diphosphate 5'-triphosphate + H2O <=> Guanosine 3',5'-bis(diphosphate) + Orthophosphate (R03409, EC 3.6.1.11, 3.6.1.40). Catalysed by exopolyphosphatase / guanosine-5'-triphosphate,3'-diphosphate pyrophosphatase: BAU07_20035.
Guanosine 3',5'-bis(diphosphate) <=> GDP. Guanosine 3',5'-bis(diphosphate) + H2O <=> GDP + Diphosphate (R00336, EC 3.1.7.2). Catalysed by GTP diphosphokinase / guanosine-3',5'-bis(diphosphate) 3'-diphosphatase: BAU07_11730.
GDP <=> GTP. GTP + Pyruvate <=> GDP + Phosphoenolpyruvate (R00430, EC 2.7.1.40). Catalysed by pyruvate kinase: BAU07_20325.
Xanthosine 5'-phosphate <=> Xanthosine. Xanthosine 5'-phosphate + H2O <=> Xanthosine + Orthophosphate (R02719, EC 3.1.3.5). Catalysed by 5'-nucleotidase: BAU07_01775; 5'/3'-nucleotidase: BAU07_11295.
dGTP <=> dGMP. dGTP + H2O <=> dGMP + Diphosphate (R01855, EC 3.6.1.-). Catalysed by XTP/dITP diphosphohydrolase: BAU07_11880.
dGTP <=> Deoxyguanosine. dGTP + H2O <=> Deoxyguanosine + Triphosphate (R01856, EC 3.1.5.1). Catalysed by dGTPase: BAU07_25470.
Deoxyguanosine <=> dGMP. dGMP + H2O <=> Deoxyguanosine + Orthophosphate (R01968, EC 3.1.3.5). Catalysed by 5'-nucleotidase: BAU07_01775; 5'/3'-nucleotidase: BAU07_11295.
Dihydrofolate <=> Folate. Dihydrofolate + NAD+ <=> Folate + NADH + H+ (R02235, EC 1.5.1.3). Catalysed by dihydrofolate reductase: BAU07_02675.
Folate <=> Tetrahydrofolate. Tetrahydrofolate + 2 NAD+ <=> Folate + 2 NADH + 2 H+ (R00937, EC 1.5.1.3). Catalysed by dihydrofolate reductase: BAU07_02675.
Tetrahydrofolate <=> 10-Formyltetrahydrofolate. 10-Formyltetrahydrofolate + H2O <=> Formate + Tetrahydrofolate (R00944, EC 3.5.1.10). Catalysed by formyltetrahydrofolate deformylase: BAU07_21135, BAU07_25340.
Folinic acid <=> 5,10-Methenyltetrahydrofolate. ATP + Folinic acid + H+ <=> ADP + Orthophosphate + 5,10-Methenyltetrahydrofolate (R02301, EC 6.3.3.2). Catalysed by 5-formyltetrahydrofolate cyclo-ligase: BAU07_24565.
Tetrahydrofolate <=> 10-Formyltetrahydrofolate. L-Methionyl-tRNA + 10-Formyltetrahydrofolate <=> Tetrahydrofolate + N-Formylmethionyl-tRNA (R03940, EC 2.1.2.9). Catalysed by methionyl-tRNA formyltransferase: BAU07_24315.
Tetrahydrofolate <=> 5,10-Methenyltetrahydrofolate. 5'-Phosphoribosylglycinamide + 5,10-Methenyltetrahydrofolate + H2O <=> 5'-Phosphoribosyl-N-formylglycinamide + Tetrahydrofolate (R04326, EC 2.1.2.2). Catalysed by phosphoribosylglycinamide formyltransferase 1: BAU07_10015.
Folate <=> Tetrahydrofolate. Tetrahydrofolate + 2 NADP+ <=> Folate + 2 NADPH + 2 H+ (R00940, EC 1.5.1.3). Catalysed by dihydrofolate reductase: BAU07_02675.
Dihydrofolate <=> Folate. Dihydrofolate + NADP+ <=> Folate + NADPH + H+ (R02236, EC 1.5.1.3). Catalysed by dihydrofolate reductase: BAU07_02675.
L-Methionine <=> Methanethiol. O-Acetyl-L-homoserine + Methanethiol <=> L-Methionine + Acetate (R00651, EC 2.5.1.49). Catalysed by O-acetylhomoserine (thiol)-lyase: BAU07_09665.
Thiosulfate <=> Sulfite. Thiosulfate + Cyanide ion <=> Sulfite + Thiocyanate (R01931, EC 2.8.1.1). Catalysed by thiosulfate/3-mercaptopyruvate sulfurtransferase: BAU07_08890, BAU07_13070, BAU07_14605.
P1,P4-Bis(5'-adenosyl)tetraphosphate <=> ADP. P1,P4-Bis(5'-adenosyl)tetraphosphate + H2O <=> 2 ADP (R00125, EC 3.6.1.41). Catalysed by bis(5'-nucleosyl)-tetraphosphatase (symmetrical): BAU07_22860.
AMP <=> Adenine. AMP + H2O <=> Adenine + D-Ribose 5-phosphate (R00182, EC 3.2.2.4). Catalysed by AMP nucleosidase: BAU07_12000.
AMP <=> Adenosine. ATP + Adenosine <=> ADP + AMP (R00185, EC 2.7.1.20). Catalysed by adenosine kinase: BAU07_22765.
Adenosine <=> Adenine. Adenosine + Orthophosphate <=> Adenine + alpha-D-Ribose 1-phosphate (R01561, EC 2.4.2.1). Catalysed by purine-nucleoside/S-methyl-5'-thioadenosine phosphorylase / adenosine deaminase: BAU07_08055.
AMP <=> Adenine. AMP + Diphosphate <=> Adenine + 5-Phospho-alpha-D-ribose 1-diphosphate (R00190, EC 2.4.2.7). Catalysed by adenine phosphoribosyltransferase: BAU07_23725.
3',5'-Cyclic AMP <=> AMP. 3',5'-Cyclic AMP + H2O <=> AMP (R00191, EC 3.1.4.53). Catalysed by 3',5'-cyclic-AMP phosphodiesterase: BAU07_00495, BAU07_00800.
dATP <=> dADP. dATP + Pyruvate <=> dADP + Phosphoenolpyruvate (R01138, EC 2.7.1.40). Catalysed by pyruvate kinase: BAU07_20325.
dADP <=> dAMP. ATP + dAMP <=> ADP + dADP (R01547, EC 2.7.4.3). Catalysed by adenylate kinase: BAU07_09815.
dAMP <=> Deoxyadenosine. dAMP + H2O <=> Deoxyadenosine + Orthophosphate (R02088, EC 3.1.3.5). Catalysed by 5'-nucleotidase: BAU07_01775; 5'/3'-nucleotidase: BAU07_11295.
Sulfite <=> Sulfate. Sulfite + Oxygen + H2O <=> Sulfate + Hydrogen peroxide (R00533, EC 1.8.3.1). Catalysed by sulfite oxidase: BAU07_04490.
Sulfite <=> Sulfate. Sulfite + Quinone + H2O <=> Sulfate + Hydroquinone (R11487, EC 1.8.5.6). Catalysed by sulfite dehydrogenase (quinone) subunit SoeA: BAU07_14105; sulfite dehydrogenase (quinone) subunit SoeB: BAU07_14100; sulfite dehydrogenase (quinone) subunit SoeC: BAU07_14095.
L-Methionine <=> L-Methionine S-oxide. L-Methionine + Thioredoxin disulfide + H2O <=> L-Methionine S-oxide + Thioredoxin (R02025, EC 1.8.4.14). Catalysed by L-methionine (R)-S-oxide reductase: BAU07_25110.
Cob(I)yrinate a,c diamide <=> Adenosyl cobyrinate a,c diamide. Cob(I)yrinate a,c diamide + ATP <=> Adenosyl cobyrinate a,c diamide + Triphosphate (R05220, EC 2.5.1.17). Catalysed by cob(I)alamin adenosyltransferase: BAU07_24740.
1-(5'-Phosphoribosyl)-5-amino-4-imidazolecarboxamide <=> 5-Amino-4-imidazolecarboxyamide. 1-(5'-Phosphoribosyl)-5-amino-4-imidazolecarboxamide + Diphosphate <=> 5-Amino-4-imidazolecarboxyamide + 5-Phospho-alpha-D-ribose 1-diphosphate (R04378, EC 2.4.2.7). Catalysed by adenine phosphoribosyltransferase: BAU07_23725.
Dimethylallyl diphosphate <=> tRNA containing 6-isopentenyladenosine. Dimethylallyl diphosphate + tRNA adenine <=> Diphosphate + tRNA containing 6-isopentenyladenosine (R01122, EC 2.5.1.75). Catalysed by tRNA dimethylallyltransferase: BAU07_20240.
3-Methyl-2-oxobutanoic acid <=> [Dihydrolipoyllysine-residue (2-methylpropanoyl)transferase] S-(2-methylpropanoyl)dihydrolipoyllysine. 3-Methyl-2-oxobutanoic acid + Enzyme N6-(lipoyl)lysine <=> [Dihydrolipoyllysine-residue (2-methylpropanoyl)transferase] S-(2-methylpropanoyl)dihydrolipoyllysine + CO2 (R01701, EC 1.2.4.4). Catalysed by 2-oxoisovalerate dehydrogenase E1 component: BAU07_10875.
2-Oxobutanoate <=> 2-(alpha-Hydroxypropyl)thiamine diphosphate. 2-Oxobutanoate + Thiamin diphosphate <=> 2-(alpha-Hydroxypropyl)thiamine diphosphate + CO2 (R10996, EC 1.2.4.4). Catalysed by 2-oxoisovalerate dehydrogenase E1 component: BAU07_10875.
2-(alpha-Hydroxypropyl)thiamine diphosphate <=> Enzyme N6-(S-propyldihydrolipoyl)lysine. 2-(alpha-Hydroxypropyl)thiamine diphosphate + Enzyme N6-(lipoyl)lysine <=> Enzyme N6-(S-propyldihydrolipoyl)lysine + Thiamin diphosphate (R10997, EC 1.2.4.4). Catalysed by 2-oxoisovalerate dehydrogenase E1 component: BAU07_10875.
(S)-3-Methyl-2-oxopentanoic acid <=> [Dihydrolipoyllysine-residue (2-methylpropanoyl)transferase] S-(2-methylbutanoyl)dihydrolipoyllysine. (S)-3-Methyl-2-oxopentanoic acid + Enzyme N6-(lipoyl)lysine <=> [Dihydrolipoyllysine-residue (2-methylpropanoyl)transferase] S-(2-methylbutanoyl)dihydrolipoyllysine + CO2 (R04225, EC 1.2.4.4). Catalysed by 2-oxoisovalerate dehydrogenase E1 component: BAU07_10875.
D-Fructose 1-phosphate <=> Glycerone phosphate. D-Fructose 1-phosphate <=> Glycerone phosphate + D-Glyceraldehyde (R02568, EC 4.1.2.13). Catalysed by fructose-bisphosphate aldolase, class I: BAU07_19950; fructose-bisphosphate aldolase, class II: BAU07_21325.
D-Mannose <=> D-Mannose 6-phosphate. Protein N(pi)-phospho-L-histidine + D-Mannose <=> Protein histidine + D-Mannose 6-phosphate (R02630, EC 2.7.1.191). Catalysed by mannose PTS system EIIA component: BAU07_16755.
alpha-D-Glucose <=> beta-D-Glucose (R01602, EC 5.1.3.3). Catalysed by aldose 1-epimerase: BAU07_20790.
beta-D-Glucose <=> beta-D-Glucose 6-phosphate. Polyphosphate + beta-D-Glucose <=> Polyphosphate + beta-D-Glucose 6-phosphate (R02187, EC 2.7.1.63). Catalysed by polyphosphate glucokinase: BAU07_05560.
CTP <=> CMP. CTP + H2O <=> CMP + Diphosphate (R00515, EC 3.6.1.-). Catalysed by nucleoside triphosphate pyrophosphatase: BAU07_09350.
CMP <=> Cytidine. CMP + H2O <=> Cytidine + Orthophosphate (R00511, EC 3.1.3.5). Catalysed by 5'-nucleotidase: BAU07_01775; 5'/3'-nucleotidase: BAU07_11295.
Uracil <=> Cytosine. Cytosine + H2O <=> Uracil + Ammonia (R00974, EC 3.5.4.1). Catalysed by cytosine/creatinine deaminase: BAU07_12920.
CDP <=> CMP. ATP + CMP <=> ADP + CDP (R00512, EC 2.7.4.25). Catalysed by CMP/dCMP kinase: BAU07_08300.
dCTP <=> dUTP. dCTP + H2O <=> dUTP + Ammonia (R02325, EC 3.5.4.13). Catalysed by dCTP deaminase: dcd (BAU07_02615).
dUDP <=> dUMP. ATP + dUMP <=> ADP + dUDP (R02098, EC 2.7.4.9). Catalysed by dTMP kinase: BAU07_11685.
D-Lysine <=> 6-Amino-2-oxohexanoate. D-Lysine + 2-Oxo acid <=> 6-Amino-2-oxohexanoate + D-Amino acid (R02851, EC 2.6.1.21). Catalysed by D-alanine transaminase: BAU07_24770.

This pathway is Metabolic pathways - Bordetella flabilis.
KEGG pathway bfz01100
